SRR9220391.asm1 (Gibbons-Lab/2021_microbiome_course_data): Xenobiotic tolerance
Organism: an organism or community that the file does not name
11 reactions and 6 genes.
The model file names no subsystems; reactions are grouped by the subsystem or pathway that their identifiers have in BiGG, VMH, KEGG or MetaCyc, so a group may be only a fragment of its pathway.

reaction | equation | compartment | EC | gene rule | PMID
TNT nitroreductase 4 Hydroxylamino 2 6 dinitrotoluene | H+ + 2 NADPH + 2 4 6 Trinitrotoluene => 4 Hydroxylamino 2 6 dinitrotoluene + H2O + 2 NADP+ | cytosol | - | k141_110_40 or k141_61_65 or k141_88_81 | -
2 4 6 dinitrotoluene meisenheimer dihydrideTNT derived hydroxylamines condensation | 4 Hydroxylamino 2 6 dinitrotoluene + 2 4 6 trinitrotoluene Meisenheimer dihydride complex => N N bis 3 5 dinitrotolyl amine + H2O + Nitrite | cytosol | - | none (spontaneous) | -
N N bis 3 5 dinitrotolyl  amine extrusion pump | N N bis 3 5 dinitrotolyl amine [cytosol] + H+ [periplasm] => N N bis 3 5 dinitrotolyl amine [extracellular space] + H+ [cytosol] | several | - | k141_169_74 and k141_82_6 | -
TNT nitroreductase 4 Hydroxylamino 2 6 dinitrotoluene | H+ + 2 NADH + 2 4 6 Trinitrotoluene => 4 Hydroxylamino 2 6 dinitrotoluene + H2O + 2 NAD+ | cytosol | - | k141_106_77 or k141_61_65 | -
TNT nitroreductase 2 Hydroxylamino 4 6 dinitrotoluene | H+ + 2 NADPH + 2 4 6 Trinitrotoluene => 2 Hydroxylamino 4 6 dinitrotoluene + H2O + 2 NADP+ | cytosol | - | k141_110_40 or k141_61_65 | -
2 4 6 dinitrotoluene meisenheimer dihydrideTNT derived hydroxylamines condensation | 2 Hydroxylamino 4 6 dinitrotoluene + 2 4 6 trinitrotoluene Meisenheimer dihydride complex => N 2 methyl 3 5 dinitrophenyl 4 methyl 3 5 dinitroaniline + H2O + Nitrite | cytosol | - | none (spontaneous) | -
N  2 methyl 3 5 dinitrophenyl  4 methyl 3 5 dinitroaniline extrusion pump | N 2 methyl 3 5 dinitrophenyl 4 methyl 3 5 dinitroaniline [cytosol] + H+ [periplasm] => N 2 methyl 3 5 dinitrophenyl 4 methyl 3 5 dinitroaniline [extracellular space] + H+ [cytosol] | several | - | k141_169_74 and k141_82_6 | -
TNT nitroreductase 2 Hydroxylamino 4 6 dinitrotoluene | H+ + 2 NADH + 2 4 6 Trinitrotoluene => 2 Hydroxylamino 4 6 dinitrotoluene + H2O + 2 NAD+ | cytosol | - | k141_61_65 | -
TNT nitroreductase Meisenheimer monohydride complex forming | H+ + NADPH + 2 2 4 6 Trinitrotoluene => NADP+ + 2 2 4 6 Trinitrotoluene Meisenheimer monohydride complex | cytosol | - | k141_61_65 | -
TNT nitroreductase Meisenheimer dihydride complex forming | H+ + NADPH + 2 2 4 6 Trinitrotoluene Meisenheimer monohydride complex => NADP+ + 2 2 4 6 trinitrotoluene Meisenheimer dihydride complex | cytosol | - | k141_61_65 | -
2 4 6 trinitrotoluene extrusion pump | H+ [periplasm] + 2 4 6 Trinitrotoluene [cytosol] => H+ [cytosol] + 2 4 6 Trinitrotoluene [extracellular space] | several | - | k141_169_74 and k141_82_6 | -